One subsystem of AGORA2 Helicobacter pylori HP260AFii, a genome-scale metabolic model of Helicobacter pylori HP260AFii, version 2.01: 19 reactions and 15 genes.
Reactions are grouped by the subsystem they have in other AGORA2 strains.

1. arabinose isomerase, EC 5.3.1.3
   D-Arabinose ⇌ D-ribulose  (cytoplasm)

2. D-ribulokinase (reversible), EC 2.7.1.16, 2.7.1.47
   ATP + D-ribulose ⇌ ADP + proton + D-ribulose 5-phosphate(2-)  (cytoplasm)
   Genes: HMPREF1449_RS03400

3. Ribulose 5-Phosphate 3-Epimerase, EC 5.1.3.1
   D-ribulose 5-phosphate(2-) ⇌ D-xylulose 5-phosphate(2-)  (cytoplasm)
   Genes: HMPREF1449_RS09180 or WP_000861414.1

4. D-xylulose-5-phosphate:thiamin diphosphate glycolaldehydetransferase
   proton + Thiamine diphosphate + D-xylulose 5-phosphate(2-) ⇌ alpha,beta-Dihydroxyethyl-ThDP + Glyceraldehyde 3-phosphate  (cytoplasm)
   Genes: WP_025448804.1

5. Transaldolase, EC 2.2.1.2
   Glyceraldehyde 3-phosphate + Sedoheptulose 7-phosphate ⇌ D-Erythrose 4-phosphate + D-Fructose 6-phosphate  (cytoplasm)
   Genes: 1159077.3.25_41.peg

6. Sedoheptulose 1,7-bisphosphate D-glyceraldehyde-3-phosphate-lyase, EC 4.1.2.13
   Sedoheptulose 1,7-bisphosphate ⇌ Dihydroxyacetone phosphate + D-Erythrose 4-phosphate  (cytoplasm)
   Genes: HMPREF1449_RS05280

7. Transketolase, EC 2.2.1.1
   D-Erythrose 4-phosphate + D-xylulose 5-phosphate(2-) ⇌ D-Fructose 6-phosphate + Glyceraldehyde 3-phosphate  (cytoplasm)
   Genes: 1159077.3.470_42.peg

8. Transketolase, EC 2.2.1.1
   alpha-D-Ribose 5-phosphate + D-xylulose 5-phosphate(2-) ⇌ Glyceraldehyde 3-phosphate + Sedoheptulose 7-phosphate  (cytoplasm)
   Genes: 1159077.3.470_42.peg

9. beta-D-Glucose-6-phosphateNADP+ 1-oxoreductase, EC 1.1.1.49
   beta-D-glucose 6-phosphate + Nicotinamide adenine dinucleotide phosphate ⇌ 6-phospho-D-glucono-1,5-lactone + proton + Nicotinamide adenine dinucleotide phosphate - reduced  (cytoplasm)
   Genes: 1159077.3.790_46.peg

10. 6-Phosphogluconolactonase, EC 3.1.1.31
   6-phospho-D-glucono-1,5-lactone + Water → 6-Phospho-D-gluconate + proton  (cytoplasm)
   Genes: 1159077.3.791_31.peg

11. 6-phosphogluconate dehydratase, EC 4.2.1.12
   6-Phospho-D-gluconate → 2-Dehydro-3-deoxy-D-gluconate 6-phosphate + Water  (cytoplasm)
   Genes: 1159077.3.789_2.peg

12. 2-dehydro-3-deoxy-phosphogluconate aldolase, EC 4.1.2.14
   2-Dehydro-3-deoxy-D-gluconate 6-phosphate → Glyceraldehyde 3-phosphate + Pyruvate  (cytoplasm)

13. glucose 6-phosphate dehydrogenase
   D-Glucose 6-phosphate + Nicotinamide adenine dinucleotide phosphate → 6-phospho-D-glucono-1,5-lactone + proton + Nicotinamide adenine dinucleotide phosphate - reduced  (cytoplasm)
   Genes: 1159077.3.790_46.peg

14. Glucose dehydrogenase (ubiquinone-8 as acceptor), periplasmatic
   D-glucose [periplasm] + Water [periplasm] + Ubiquinone-8 [cytoplasm] → D-gluconate [periplasm] + proton [periplasm] + Ubiquinol-8 [cytoplasm]

15. gluconokinase, EC 2.7.1.12
   ATP + D-gluconate → 6-Phospho-D-gluconate + ADP + proton  (cytoplasm)

16. ATP:Sedoheptulose 1-Phosphotransferase, EC 2.7.1.3
   Sedoheptulose + ATP ⇌ Sedoheptulose 1-phosphate + ADP + proton  (cytoplasm)
   Genes: WP_001952574.1

17. Phosphopentomutase, EC 5.4.2.-, 5.4.2.2, 5.4.2.7
   alpha-D-Ribose 1-phosphate ⇌ alpha-D-Ribose 5-phosphate  (cytoplasm)
   Genes: WP_001952492.1 or HMPREF1449_RS06870

18. Phosphoribosylpyrophosphate Synthetase, EC 2.7.6.1
   ATP + alpha-D-Ribose 5-phosphate ⇌ AMP + proton + 5-Phospho-alpha-D-ribose 1-diphosphate  (cytoplasm)
   Genes: HMPREF1449_RS09760 or WP_001880733.1

19. 2-Deoxy-D-Ribose 1-Phosphate 1, 5-Phosphomutase Ec:5.4.2.7
   2-Deoxy-D-ribose 1-phosphate ⇌ 2-deoxy-D-ribose 5-phosphate(2-)  (cytoplasm)
   Genes: WP_001952492.1 or HMPREF1449_RS06870

Genes: 1159077.3.789_2.peg, HMPREF1449_RS05280, 1159077.3.790_46.peg, WP_001952574.1, 1159077.3.791_31.peg, WP_001952492.1, HMPREF1449_RS06870, HMPREF1449_RS09760, WP_001880733.1, HMPREF1449_RS03400, HMPREF1449_RS09180, WP_000861414.1, 1159077.3.25_41.peg, WP_025448804.1, 1159077.3.470_42.peg

Subsystem: Pentose phosphate pathway